41276.4 (emmamglass/ProbioticsAndWomensHealth): Steroid degradation
Organism: Brevundimonas vesicularis
3 reactions and 2 genes.
The model file names no subsystems; reactions are grouped by the subsystem or pathway that their identifiers have in BiGG, VMH, KEGG or MetaCyc, so a group may be only a fragment of its pathway.
Gene identifiers with a prefix, such as cfus:CYFUS_005449, appear to be sequence matches in KEGG and can belong to other species.

- Epiandrosterone + NAD ⇌ Androstanedione + NADH + H+ in the cytosol. epiandrosterone:NAD+ oxidoreductase (EC 1.1.1.51), encoded by cfus:CYFUS_005449.
- NAD + DHA ⇌ 5-Androstene-3,17-dione + NADH + H+ in the cytosol. Dehydroepiandrosterone:Nad+ Oxidoreductase (EC 1.1.1.145, 1.1.1.51), encoded by cfus:CYFUS_005449.
- 3-HSA + O2 + FMNH2 → 3,4-Dihydroxy-9,10-secoandrosta-1,3,5(10)-triene-9,17-dione + H2O + FMN in the cytosol. 3-Hydroxy-9,10-Secoandrosta-1,3,5(10)-Triene-9,17-Dione,Fmnh2:Oxygen Oxidoreductase (EC 1.14.14.12), encoded by eke:EK0264_12845.